AGORA 1.03 Cedecea davisae DSM 4568: Purine synthesis
Organism: Cedecea davisae DSM 4568
13 reactions and 13 genes.

- N6-(1,2-Dicarboxyethyl)-AMP <-> AMP + Fumarate in the cytosol. adenylsuccinate lyase (EC 4.3.2.2), encoded by 566551.4.peg.1476.
- (S)-2-[5-Amino-1-(5-phospho-D-ribosyl)imidazole-4-carboxamido]succinate <-> 5-Amino-1-(5-Phospho-D-ribosyl)imidazole-4-carboxamide + Fumarate in the cytosol. adenylosuccinate lyase (EC 4.3.2.2), encoded by 566551.4.peg.1476.
- 10-Formyltetrahydrofolate + 5-Amino-1-(5-Phospho-D-ribosyl)imidazole-4-carboxamide <-> 5-Formamido-1-(5-phospho-D-ribosyl)imidazole-4-carboxamide + 5,6,7,8-Tetrahydrofolate in the cytosol. Phosphoribosylaminoimidazolecarboxamide Formyltransferase (EC 2.1.2.3), encoded by 566551.4.peg.29.
- H2O + IMP <-> 5-Formamido-1-(5-phospho-D-ribosyl)imidazole-4-carboxamide in the cytosol. IMP Cyclohydrolase (EC 2.1.2.3, 3.5.4.10), encoded by 566551.4.peg.29.
- L-glutamine + H2O + 5-Phospho-alpha-D-ribose 1-diphosphate -> L-glutamate(1-) + Diphosphate + 5-Phospho-beta-D-ribosylamine in the cytosol. Glutamine Phosphoribosyldiphosphate Amidotransferase (EC 2.4.2.14), encoded by 566551.4.peg.2920.
- ATP + Glycine + 5-Phospho-beta-D-ribosylamine -> ADP + N1-(5-Phospho-D-ribosyl)glycinamide + H+ + phosphate in the cytosol. phosphoribosylglycinamide synthetase, encoded by 566551.4.peg.28.
- 10-Formyltetrahydrofolate + N1-(5-Phospho-D-ribosyl)glycinamide -> N2-Formyl-N1-(5-phospho-D-ribosyl)glycinamide + H+ + 5,6,7,8-Tetrahydrofolate in the cytosol. phosphoribosylglycinamide formyltransferase, irreversible, encoded by 566551.4.peg.2419 or 566551.4.peg.3131.
- ATP + N2-Formyl-N1-(5-phospho-D-ribosyl)glycinamide + L-glutamine + H2O -> ADP + 2-(Formamido)-N1-(5-phospho-D-ribosyl)acetamidine + L-glutamate(1-) + H+ + phosphate in the cytosol. Phosphoribosylformylglycinamidine Synthase (EC 6.3.5.3), encoded by 566551.4.peg.3214.
- ATP + 2-(Formamido)-N1-(5-phospho-D-ribosyl)acetamidine -> ADP + 5-amino-1-(5-phospho-D-ribosyl)imidazole + 2 H+ + phosphate in the cytosol. phosphoribosylaminoimidazole synthase (EC 6.3.3.1), encoded by 566551.4.peg.3130.
- 5-amino-1-(5-phospho-D-ribosyl)imidazole + ATP + Bicarbonate -> 5-amino-1-(5-phospho-D-ribosyl)imidazole-4-carboxylate + ADP + H+ + phosphate in the cytosol. Phosphoribosylaminoimidazole carboxylase, encoded by 566551.4.peg.3049 or 566551.4.peg.3050.
- 5-amino-1-(5-phospho-D-ribosyl)imidazole-4-carboxylate + L-aspartate(1-) + ATP -> (S)-2-[5-Amino-1-(5-phospho-D-ribosyl)imidazole-4-carboxamido]succinate + ADP + H+ + phosphate in the cytosol. phosphoribosylaminoimidazolesuccinocarboxamide synthase (EC 6.3.2.6), encoded by 566551.4.peg.3034.
- ATP + Formate + N1-(5-Phospho-D-ribosyl)glycinamide -> ADP + N2-Formyl-N1-(5-phospho-D-ribosyl)glycinamide + H+ + phosphate in the cytosol. GAR transformylase-T (EC 2.1.2, 2.1.2.-), encoded by g.32230.CDS.2530.
- ATP + Inosine -> ADP + H+ + IMP in the cytosol. Insosine Kinase (EC 2.7.1.73), encoded by g.32230.CDS.3948.